Model Exported from COBRA Toolbox (emilpaulitz/PCM): lipid remodeling, cold stress (part 3 of 3)
Organism: an organism or community that the file does not name
305 reactions and 2 genes.

207. phytyl ester synthase, EC 2.3.1.-
   [FA0705] CoA 16:3(7Z,10Z,13Z) [(7Z,10Z,13Z)-Hexadecatrienoyl-CoA] [chloroplastMembrane] + [GL0201] DG(16:1(7Z)_16:2(7Z,10Z)) [chloroplastMembrane] + 0.459252 prot_G00066 [chloroplast] => CoA [chloroplast] + [GL0301] TG(16:1(7Z)_16:2(7Z,10Z)_16:3(7Z,10Z,13Z)) [plastoglobuli]
   Genes: ATShahdara_1G49950

208. phytyl ester synthase, EC 2.3.1.-
   [FA0705] CoA 16:3(7Z,10Z,13Z) [(7Z,10Z,13Z)-Hexadecatrienoyl-CoA] [chloroplastMembrane] + [GL0201] DG(16:1(7Z)_16:2(7Z,10Z)) [chloroplastMembrane] + 0.461497 prot_G00665 [chloroplast] => CoA [chloroplast] + [GL0301] TG(16:1(7Z)_16:2(7Z,10Z)_16:3(7Z,10Z,13Z)) [plastoglobuli]
   Genes: ATShahdara_3G36000

209. phytyl ester synthase, EC 2.3.1.-
   [FA0705] CoA 16:3(7Z,10Z,13Z) [(7Z,10Z,13Z)-Hexadecatrienoyl-CoA] [chloroplastMembrane] + [GL0201] DG(16:2(7Z,10Z)/16:2(7Z,10Z)) [chloroplastMembrane] + 0.459252 prot_G00066 [chloroplast] => CoA [chloroplast] + [GL0301] TG(16:2(7Z,10Z)_16:2(7Z,10Z)_16:3(7Z,10Z,13Z)) [plastoglobuli]
   Genes: ATShahdara_1G49950

210. phytyl ester synthase, EC 2.3.1.-
   [FA0705] CoA 16:3(7Z,10Z,13Z) [(7Z,10Z,13Z)-Hexadecatrienoyl-CoA] [chloroplastMembrane] + [GL0201] DG(16:2(7Z,10Z)/16:2(7Z,10Z)) [chloroplastMembrane] + 0.461497 prot_G00665 [chloroplast] => CoA [chloroplast] + [GL0301] TG(16:2(7Z,10Z)_16:2(7Z,10Z)_16:3(7Z,10Z,13Z)) [plastoglobuli]
   Genes: ATShahdara_3G36000

211. phytyl ester synthase, EC 2.3.1.-
   [FA0705] CoA 16:3(7Z,10Z,13Z) [(7Z,10Z,13Z)-Hexadecatrienoyl-CoA] [chloroplastMembrane] + [GL0201] DG(16:2(7Z,10Z)/16:3(7Z,10Z,13Z)) [chloroplastMembrane] + 0.459252 prot_G00066 [chloroplast] => CoA [chloroplast] + [GL0301] TG(16:2(7Z,10Z)/16:3(7Z,10Z,13Z)/16:3(7Z,10Z,13Z)) [plastoglobuli]
   Genes: ATShahdara_1G49950

212. phytyl ester synthase, EC 2.3.1.-
   [FA0705] CoA 16:3(7Z,10Z,13Z) [(7Z,10Z,13Z)-Hexadecatrienoyl-CoA] [chloroplastMembrane] + [GL0201] DG(16:2(7Z,10Z)/16:3(7Z,10Z,13Z)) [chloroplastMembrane] + 0.461497 prot_G00665 [chloroplast] => CoA [chloroplast] + [GL0301] TG(16:2(7Z,10Z)/16:3(7Z,10Z,13Z)/16:3(7Z,10Z,13Z)) [plastoglobuli]
   Genes: ATShahdara_3G36000

213. phytyl ester synthase, EC 2.3.1.-
   [FA0705] CoA 16:3(7Z,10Z,13Z) [(7Z,10Z,13Z)-Hexadecatrienoyl-CoA] [chloroplastMembrane] + [GL0201] DG(18:1(9Z)/16:0), prokaryotic [chloroplastMembrane] + 0.459252 prot_G00066 [chloroplast] => CoA [chloroplast] + [GL0301] TG(18:1(9Z)/16:0/16:3(7Z,10Z,13Z)) [plastoglobuli]
   Genes: ATShahdara_1G49950

214. phytyl ester synthase, EC 2.3.1.-
   [FA0705] CoA 16:3(7Z,10Z,13Z) [(7Z,10Z,13Z)-Hexadecatrienoyl-CoA] [chloroplastMembrane] + [GL0201] DG(18:1(9Z)/16:0), prokaryotic [chloroplastMembrane] + 0.461497 prot_G00665 [chloroplast] => CoA [chloroplast] + [GL0301] TG(18:1(9Z)/16:0/16:3(7Z,10Z,13Z)) [plastoglobuli]
   Genes: ATShahdara_3G36000

215. phytyl ester synthase, EC 2.3.1.-
   [FA0705] CoA 16:3(7Z,10Z,13Z) [(7Z,10Z,13Z)-Hexadecatrienoyl-CoA] [chloroplastMembrane] + [GL0201] DG(18:1(9Z)/16:1(7Z)), prokaryotic [chloroplastMembrane] + 0.459252 prot_G00066 [chloroplast] => CoA [chloroplast] + [GL0301] TG(18:1(9Z)/16:1(7Z)/16:3(7Z,10Z,13Z)) [plastoglobuli]
   Genes: ATShahdara_1G49950

216. phytyl ester synthase, EC 2.3.1.-
   [FA0705] CoA 16:3(7Z,10Z,13Z) [(7Z,10Z,13Z)-Hexadecatrienoyl-CoA] [chloroplastMembrane] + [GL0201] DG(18:1(9Z)/16:1(7Z)), prokaryotic [chloroplastMembrane] + 0.461497 prot_G00665 [chloroplast] => CoA [chloroplast] + [GL0301] TG(18:1(9Z)/16:1(7Z)/16:3(7Z,10Z,13Z)) [plastoglobuli]
   Genes: ATShahdara_3G36000

217. phytyl ester synthase, EC 2.3.1.-
   [FA0705] CoA 16:3(7Z,10Z,13Z) [(7Z,10Z,13Z)-Hexadecatrienoyl-CoA] [chloroplastMembrane] + [GL0201] DG(16:0/18:3(9Z,12Z,15Z)), eukaryotic [chloroplastMembrane] + 0.459252 prot_G00066 [chloroplast] => CoA [chloroplast] + [GL0301] TG(16:0_16:3(7Z,10Z,13Z)_18:3(9Z,12Z,15Z)) [plastoglobuli]
   Genes: ATShahdara_1G49950

218. phytyl ester synthase, EC 2.3.1.-
   [FA0705] CoA 16:3(7Z,10Z,13Z) [(7Z,10Z,13Z)-Hexadecatrienoyl-CoA] [chloroplastMembrane] + [GL0201] DG(16:0/18:3(9Z,12Z,15Z)), eukaryotic [chloroplastMembrane] + 0.461497 prot_G00665 [chloroplast] => CoA [chloroplast] + [GL0301] TG(16:0_16:3(7Z,10Z,13Z)_18:3(9Z,12Z,15Z)) [plastoglobuli]
   Genes: ATShahdara_3G36000

219. phytyl ester synthase, EC 2.3.1.-
   [FA0705] CoA 16:3(7Z,10Z,13Z) [(7Z,10Z,13Z)-Hexadecatrienoyl-CoA] [chloroplastMembrane] + [GL0201] DG(18:1(9Z)/16:2(7Z,10Z)), prokaryotic [chloroplastMembrane] + 0.459252 prot_G00066 [chloroplast] => CoA [chloroplast] + [GL0301] TG(16:2(7Z,10Z)_16:3(7Z,10Z,13Z)_18:1(9Z)) [plastoglobuli]
   Genes: ATShahdara_1G49950

220. phytyl ester synthase, EC 2.3.1.-
   [FA0705] CoA 16:3(7Z,10Z,13Z) [(7Z,10Z,13Z)-Hexadecatrienoyl-CoA] [chloroplastMembrane] + [GL0201] DG(18:1(9Z)/16:2(7Z,10Z)), prokaryotic [chloroplastMembrane] + 0.461497 prot_G00665 [chloroplast] => CoA [chloroplast] + [GL0301] TG(16:2(7Z,10Z)_16:3(7Z,10Z,13Z)_18:1(9Z)) [plastoglobuli]
   Genes: ATShahdara_3G36000

221. phytyl ester synthase, EC 2.3.1.-
   [FA0705] CoA 16:3(7Z,10Z,13Z) [(7Z,10Z,13Z)-Hexadecatrienoyl-CoA] [chloroplastMembrane] + [GL0201] DG(18:2(9Z,12Z)/16:1(7Z)), prokaryotic [chloroplastMembrane] + 0.459252 prot_G00066 [chloroplast] => CoA [chloroplast] + [GL0301] TG(16:1(7Z)_16:3(7Z,10Z,13Z)_18:2(9Z,12Z)) [plastoglobuli]
   Genes: ATShahdara_1G49950

222. phytyl ester synthase, EC 2.3.1.-
   [FA0705] CoA 16:3(7Z,10Z,13Z) [(7Z,10Z,13Z)-Hexadecatrienoyl-CoA] [chloroplastMembrane] + [GL0201] DG(18:2(9Z,12Z)/16:1(7Z)), prokaryotic [chloroplastMembrane] + 0.461497 prot_G00665 [chloroplast] => CoA [chloroplast] + [GL0301] TG(16:1(7Z)_16:3(7Z,10Z,13Z)_18:2(9Z,12Z)) [plastoglobuli]
   Genes: ATShahdara_3G36000

223. phytyl ester synthase, EC 2.3.1.-
   [FA0705] CoA 16:3(7Z,10Z,13Z) [(7Z,10Z,13Z)-Hexadecatrienoyl-CoA] [chloroplastMembrane] + [GL0201] DG(18:2(9Z,12Z)/16:2(7Z,10Z)), prokaryotic [chloroplastMembrane] + 0.459252 prot_G00066 [chloroplast] => CoA [chloroplast] + [GL0301] TG(16:2(7Z,10Z)_16:3(7Z,10Z,13Z)_18:2(9Z,12Z)) [plastoglobuli]
   Genes: ATShahdara_1G49950

224. phytyl ester synthase, EC 2.3.1.-
   [FA0705] CoA 16:3(7Z,10Z,13Z) [(7Z,10Z,13Z)-Hexadecatrienoyl-CoA] [chloroplastMembrane] + [GL0201] DG(18:2(9Z,12Z)/16:2(7Z,10Z)), prokaryotic [chloroplastMembrane] + 0.461497 prot_G00665 [chloroplast] => CoA [chloroplast] + [GL0301] TG(16:2(7Z,10Z)_16:3(7Z,10Z,13Z)_18:2(9Z,12Z)) [plastoglobuli]
   Genes: ATShahdara_3G36000

225. phytyl ester synthase, EC 2.3.1.-
   [FA0706] 16:0-acp [Hexadecanoyl-[acyl-carrier-protein]] [chloroplast] + [GL0201] DG(16:2(7Z,10Z)/16:3(7Z,10Z,13Z)) [chloroplastMembrane] + 0.459252 prot_G00066 [chloroplast] => holo-[acyl-carrier-protein] [chloroplast] + [GL0301] TG(16:2(7Z,10Z)/16:3(7Z,10Z,13Z)/16:0) [plastoglobuli]
   Genes: ATShahdara_1G49950

226. phytyl ester synthase, EC 2.3.1.-
   [FA0706] 16:0-acp [Hexadecanoyl-[acyl-carrier-protein]] [chloroplast] + [GL0201] DG(16:2(7Z,10Z)/16:3(7Z,10Z,13Z)) [chloroplastMembrane] + 0.461497 prot_G00665 [chloroplast] => holo-[acyl-carrier-protein] [chloroplast] + [GL0301] TG(16:2(7Z,10Z)/16:3(7Z,10Z,13Z)/16:0) [plastoglobuli]
   Genes: ATShahdara_3G36000

227. phytyl ester synthase, EC 2.3.1.-
   [FA0705] CoA 16:3(7Z,10Z,13Z) [(7Z,10Z,13Z)-Hexadecatrienoyl-CoA] [chloroplastMembrane] + [GL0201] DG(18:2(9Z,12Z)/16:3(7Z,10Z,13Z)), prokaryotic [chloroplastMembrane] + 0.459252 prot_G00066 [chloroplast] => CoA [chloroplast] + [GL0301] TG(18:2(9Z,12Z)/16:3(7Z,10Z,13Z)/16:3(7Z,10Z,13Z)) [plastoglobuli]
   Genes: ATShahdara_1G49950

228. phytyl ester synthase, EC 2.3.1.-
   [FA0705] CoA 16:3(7Z,10Z,13Z) [(7Z,10Z,13Z)-Hexadecatrienoyl-CoA] [chloroplastMembrane] + [GL0201] DG(18:2(9Z,12Z)/16:3(7Z,10Z,13Z)), prokaryotic [chloroplastMembrane] + 0.461497 prot_G00665 [chloroplast] => CoA [chloroplast] + [GL0301] TG(18:2(9Z,12Z)/16:3(7Z,10Z,13Z)/16:3(7Z,10Z,13Z)) [plastoglobuli]
   Genes: ATShahdara_3G36000

229. phytyl ester synthase, EC 2.3.1.-
   [FA0705] CoA 16:3(7Z,10Z,13Z) [(7Z,10Z,13Z)-Hexadecatrienoyl-CoA] [chloroplastMembrane] + [GL0201] DG(18:3(9Z,12Z,15Z)/16:2(7Z,10Z)), prokaryotic [chloroplastMembrane] + 0.459252 prot_G00066 [chloroplast] => CoA [chloroplast] + [GL0301] TG(16:2(7Z,10Z)_16:3(7Z,10Z,13Z)_18:3(9Z,12Z,15Z)) [plastoglobuli]
   Genes: ATShahdara_1G49950

230. phytyl ester synthase, EC 2.3.1.-
   [FA0705] CoA 16:3(7Z,10Z,13Z) [(7Z,10Z,13Z)-Hexadecatrienoyl-CoA] [chloroplastMembrane] + [GL0201] DG(18:3(9Z,12Z,15Z)/16:2(7Z,10Z)), prokaryotic [chloroplastMembrane] + 0.461497 prot_G00665 [chloroplast] => CoA [chloroplast] + [GL0301] TG(16:2(7Z,10Z)_16:3(7Z,10Z,13Z)_18:3(9Z,12Z,15Z)) [plastoglobuli]
   Genes: ATShahdara_3G36000

231. phytyl ester synthase, EC 2.3.1.-
   [FA0705] CoA 16:3(7Z,10Z,13Z) [(7Z,10Z,13Z)-Hexadecatrienoyl-CoA] [chloroplastMembrane] + [GL0201] DG(18:3(9Z,12Z,15Z)/16:3(7Z,10Z,13Z)), prokaryotic [chloroplastMembrane] + 0.459252 prot_G00066 [chloroplast] => CoA [chloroplast] + [GL0301] TG(18:3(9Z,12Z,15Z)/16:3(7Z,10Z,13Z)/16:3(7Z,10Z,13Z)) [plastoglobuli]
   Genes: ATShahdara_1G49950

232. phytyl ester synthase, EC 2.3.1.-
   [FA0705] CoA 16:3(7Z,10Z,13Z) [(7Z,10Z,13Z)-Hexadecatrienoyl-CoA] [chloroplastMembrane] + [GL0201] DG(18:3(9Z,12Z,15Z)/16:3(7Z,10Z,13Z)), prokaryotic [chloroplastMembrane] + 0.461497 prot_G00665 [chloroplast] => CoA [chloroplast] + [GL0301] TG(18:3(9Z,12Z,15Z)/16:3(7Z,10Z,13Z)/16:3(7Z,10Z,13Z)) [plastoglobuli]
   Genes: ATShahdara_3G36000

233. phytyl ester synthase, EC 2.3.1.-
   [FA0705] CoA 16:3(7Z,10Z,13Z) [(7Z,10Z,13Z)-Hexadecatrienoyl-CoA] [chloroplastMembrane] + [GL0201] DG(18:1(9Z)_18:2(9Z,12Z)) [chloroplastMembrane] + 0.459252 prot_G00066 [chloroplast] => CoA [chloroplast] + [GL0301] TG(16:3(7Z,10Z,13Z)_18:1(9Z)_18:2(9Z,12Z)) [plastoglobuli]
   Genes: ATShahdara_1G49950

234. phytyl ester synthase, EC 2.3.1.-
   [FA0705] CoA 16:3(7Z,10Z,13Z) [(7Z,10Z,13Z)-Hexadecatrienoyl-CoA] [chloroplastMembrane] + [GL0201] DG(18:1(9Z)_18:2(9Z,12Z)) [chloroplastMembrane] + 0.461497 prot_G00665 [chloroplast] => CoA [chloroplast] + [GL0301] TG(16:3(7Z,10Z,13Z)_18:1(9Z)_18:2(9Z,12Z)) [plastoglobuli]
   Genes: ATShahdara_3G36000

235. phytyl ester synthase, EC 2.3.1.-
   [FA0705] CoA 16:3(7Z,10Z,13Z) [(7Z,10Z,13Z)-Hexadecatrienoyl-CoA] [chloroplastMembrane] + [GL0201] DG(18:2(9Z,12Z)_18:3(9Z,12Z,15Z)) [chloroplastMembrane] + 0.459252 prot_G00066 [chloroplast] => CoA [chloroplast] + [GL0301] TG(16:3(7Z,10Z,13Z)_18:2(9Z,12Z)_18:3(9Z,12Z,15Z)) [plastoglobuli]
   Genes: ATShahdara_1G49950

236. phytyl ester synthase, EC 2.3.1.-
   [FA0705] CoA 16:3(7Z,10Z,13Z) [(7Z,10Z,13Z)-Hexadecatrienoyl-CoA] [chloroplastMembrane] + [GL0201] DG(18:2(9Z,12Z)_18:3(9Z,12Z,15Z)) [chloroplastMembrane] + 0.461497 prot_G00665 [chloroplast] => CoA [chloroplast] + [GL0301] TG(16:3(7Z,10Z,13Z)_18:2(9Z,12Z)_18:3(9Z,12Z,15Z)) [plastoglobuli]
   Genes: ATShahdara_3G36000

237. phytyl ester synthase, EC 2.3.1.-
   [FA0705] CoA 16:3(7Z,10Z,13Z) [(7Z,10Z,13Z)-Hexadecatrienoyl-CoA] [chloroplastMembrane] + [GL0201] DG(18:3(9Z,12Z,15Z)/18:3(9Z,12Z,15Z)) [chloroplastMembrane] + 0.459252 prot_G00066 [chloroplast] => CoA [chloroplast] + [GL0301] TG(16:3(7Z,10Z,13Z)_18:3(9Z,12Z,15Z)_18:3(9Z,12Z,15Z)) [plastoglobuli]
   Genes: ATShahdara_1G49950

238. phytyl ester synthase, EC 2.3.1.-
   [FA0705] CoA 16:3(7Z,10Z,13Z) [(7Z,10Z,13Z)-Hexadecatrienoyl-CoA] [chloroplastMembrane] + [GL0201] DG(18:3(9Z,12Z,15Z)/18:3(9Z,12Z,15Z)) [chloroplastMembrane] + 0.461497 prot_G00665 [chloroplast] => CoA [chloroplast] + [GL0301] TG(16:3(7Z,10Z,13Z)_18:3(9Z,12Z,15Z)_18:3(9Z,12Z,15Z)) [plastoglobuli]
   Genes: ATShahdara_3G36000

239. phytyl ester synthase, EC 2.3.1.-
   [FA0706] 18:0-acp [Stearoyl-(acyl-carrier-protein)] [chloroplast] + [GL0201] DG(16:0/16:0) [chloroplastMembrane] + 0.459252 prot_G00066 [chloroplast] => holo-[acyl-carrier-protein] [chloroplast] + [GL0301] TG(16:0/16:0/18:0) [plastoglobuli]
   Genes: ATShahdara_1G49950

240. phytyl ester synthase, EC 2.3.1.-
   [FA0706] 18:0-acp [Stearoyl-(acyl-carrier-protein)] [chloroplast] + [GL0201] DG(16:0/16:0) [chloroplastMembrane] + 0.461497 prot_G00665 [chloroplast] => holo-[acyl-carrier-protein] [chloroplast] + [GL0301] TG(16:0/16:0/18:0) [plastoglobuli]
   Genes: ATShahdara_3G36000

241. phytyl ester synthase, EC 2.3.1.-
   [FA0706] 18:0-acp [Stearoyl-(acyl-carrier-protein)] [chloroplast] + [GL0201] DG(16:1(7Z)_16:0) [chloroplastMembrane] + 0.459252 prot_G00066 [chloroplast] => holo-[acyl-carrier-protein] [chloroplast] + [GL0301] TG(16:1(7Z)/16:0/18:0) [plastoglobuli]
   Genes: ATShahdara_1G49950

242. phytyl ester synthase, EC 2.3.1.-
   [FA0706] 18:0-acp [Stearoyl-(acyl-carrier-protein)] [chloroplast] + [GL0201] DG(16:1(7Z)_16:0) [chloroplastMembrane] + 0.461497 prot_G00665 [chloroplast] => holo-[acyl-carrier-protein] [chloroplast] + [GL0301] TG(16:1(7Z)/16:0/18:0) [plastoglobuli]
   Genes: ATShahdara_3G36000

243. phytyl ester synthase, EC 2.3.1.-
   [FA0706] 18:0-acp [Stearoyl-(acyl-carrier-protein)] [chloroplast] + [GL0201] DG(16:1(7Z)/16:1(7Z)) [chloroplastMembrane] + 0.459252 prot_G00066 [chloroplast] => holo-[acyl-carrier-protein] [chloroplast] + [GL0301] TG(16:1(7Z)/16:1(7Z)/18:0) [plastoglobuli]
   Genes: ATShahdara_1G49950

244. phytyl ester synthase, EC 2.3.1.-
   [FA0706] 18:0-acp [Stearoyl-(acyl-carrier-protein)] [chloroplast] + [GL0201] DG(16:1(7Z)/16:1(7Z)) [chloroplastMembrane] + 0.461497 prot_G00665 [chloroplast] => holo-[acyl-carrier-protein] [chloroplast] + [GL0301] TG(16:1(7Z)/16:1(7Z)/18:0) [plastoglobuli]
   Genes: ATShahdara_3G36000

245. phytyl ester synthase, EC 2.3.1.-
   [FA0706] 16:0-acp [Hexadecanoyl-[acyl-carrier-protein]] [chloroplast] + [GL0201] DG(18:1(9Z)/16:0), prokaryotic [chloroplastMembrane] + 0.459252 prot_G00066 [chloroplast] => holo-[acyl-carrier-protein] [chloroplast] + [GL0301] TG(16:0_16:0_18:1(9Z)) [plastoglobuli]
   Genes: ATShahdara_1G49950

246. phytyl ester synthase, EC 2.3.1.-
   [FA0706] 16:0-acp [Hexadecanoyl-[acyl-carrier-protein]] [chloroplast] + [GL0201] DG(18:1(9Z)/16:0), prokaryotic [chloroplastMembrane] + 0.461497 prot_G00665 [chloroplast] => holo-[acyl-carrier-protein] [chloroplast] + [GL0301] TG(16:0_16:0_18:1(9Z)) [plastoglobuli]
   Genes: ATShahdara_3G36000

247. phytyl ester synthase, EC 2.3.1.-
   [FA0706] 18:0-acp [Stearoyl-(acyl-carrier-protein)] [chloroplast] + [GL0201] DG(16:1(7Z)_16:2(7Z,10Z)) [chloroplastMembrane] + 0.459252 prot_G00066 [chloroplast] => holo-[acyl-carrier-protein] [chloroplast] + [GL0301] TG(16:1(7Z)/16:2(7Z,10Z)/18:0) [plastoglobuli]
   Genes: ATShahdara_1G49950

248. phytyl ester synthase, EC 2.3.1.-
   [FA0706] 18:0-acp [Stearoyl-(acyl-carrier-protein)] [chloroplast] + [GL0201] DG(16:1(7Z)_16:2(7Z,10Z)) [chloroplastMembrane] + 0.461497 prot_G00665 [chloroplast] => holo-[acyl-carrier-protein] [chloroplast] + [GL0301] TG(16:1(7Z)/16:2(7Z,10Z)/18:0) [plastoglobuli]
   Genes: ATShahdara_3G36000

249. phytyl ester synthase, EC 2.3.1.-
   [FA0706] 18:0-acp [Stearoyl-(acyl-carrier-protein)] [chloroplast] + [GL0201] DG(16:2(7Z,10Z)/16:2(7Z,10Z)) [chloroplastMembrane] + 0.459252 prot_G00066 [chloroplast] => holo-[acyl-carrier-protein] [chloroplast] + [GL0301] TG(16:2(7Z,10Z)/16:2(7Z,10Z)/18:0) [plastoglobuli]
   Genes: ATShahdara_1G49950

250. phytyl ester synthase, EC 2.3.1.-
   [FA0706] 18:0-acp [Stearoyl-(acyl-carrier-protein)] [chloroplast] + [GL0201] DG(16:2(7Z,10Z)/16:2(7Z,10Z)) [chloroplastMembrane] + 0.461497 prot_G00665 [chloroplast] => holo-[acyl-carrier-protein] [chloroplast] + [GL0301] TG(16:2(7Z,10Z)/16:2(7Z,10Z)/18:0) [plastoglobuli]
   Genes: ATShahdara_3G36000

251. phytyl ester synthase, EC 2.3.1.-
   [FA0706] 18:0-acp [Stearoyl-(acyl-carrier-protein)] [chloroplast] + [GL0201] DG(16:2(7Z,10Z)/16:3(7Z,10Z,13Z)) [chloroplastMembrane] + 0.459252 prot_G00066 [chloroplast] => holo-[acyl-carrier-protein] [chloroplast] + [GL0301] TG(16:2(7Z,10Z)/16:3(7Z,10Z,13Z)/18:0) [plastoglobuli]
   Genes: ATShahdara_1G49950

252. phytyl ester synthase, EC 2.3.1.-
   [FA0706] 18:0-acp [Stearoyl-(acyl-carrier-protein)] [chloroplast] + [GL0201] DG(16:2(7Z,10Z)/16:3(7Z,10Z,13Z)) [chloroplastMembrane] + 0.461497 prot_G00665 [chloroplast] => holo-[acyl-carrier-protein] [chloroplast] + [GL0301] TG(16:2(7Z,10Z)/16:3(7Z,10Z,13Z)/18:0) [plastoglobuli]
   Genes: ATShahdara_3G36000

253. phytyl ester synthase, EC 2.3.1.-
   [FA0706] 18:0-acp [Stearoyl-(acyl-carrier-protein)] [chloroplast] + [GL0201] DG(18:1(9Z)/16:0), prokaryotic [chloroplastMembrane] + 0.459252 prot_G00066 [chloroplast] => holo-[acyl-carrier-protein] [chloroplast] + [GL0301] TG(18:1(9Z)/16:0/18:0) [plastoglobuli]
   Genes: ATShahdara_1G49950

254. phytyl ester synthase, EC 2.3.1.-
   [FA0706] 18:0-acp [Stearoyl-(acyl-carrier-protein)] [chloroplast] + [GL0201] DG(18:1(9Z)/16:0), prokaryotic [chloroplastMembrane] + 0.461497 prot_G00665 [chloroplast] => holo-[acyl-carrier-protein] [chloroplast] + [GL0301] TG(18:1(9Z)/16:0/18:0) [plastoglobuli]
   Genes: ATShahdara_3G36000

255. phytyl ester synthase, EC 2.3.1.-
   [FA0706] 18:0-acp [Stearoyl-(acyl-carrier-protein)] [chloroplast] + [GL0201] DG(18:1(9Z)/16:1(7Z)), prokaryotic [chloroplastMembrane] + 0.459252 prot_G00066 [chloroplast] => holo-[acyl-carrier-protein] [chloroplast] + [GL0301] TG(18:1(9Z)/16:1(7Z)/18:0) [plastoglobuli]
   Genes: ATShahdara_1G49950

256. phytyl ester synthase, EC 2.3.1.-
   [FA0706] 18:0-acp [Stearoyl-(acyl-carrier-protein)] [chloroplast] + [GL0201] DG(18:1(9Z)/16:1(7Z)), prokaryotic [chloroplastMembrane] + 0.461497 prot_G00665 [chloroplast] => holo-[acyl-carrier-protein] [chloroplast] + [GL0301] TG(18:1(9Z)/16:1(7Z)/18:0) [plastoglobuli]
   Genes: ATShahdara_3G36000

257. phytyl ester synthase, EC 2.3.1.-
   [FA0706] 18:0-acp [Stearoyl-(acyl-carrier-protein)] [chloroplast] + [GL0201] DG(16:0/18:3(9Z,12Z,15Z)), eukaryotic [chloroplastMembrane] + 0.459252 prot_G00066 [chloroplast] => holo-[acyl-carrier-protein] [chloroplast] + [GL0301] TG(16:0/18:3(9Z,12Z,15Z)/18:0) [plastoglobuli]
   Genes: ATShahdara_1G49950

258. phytyl ester synthase, EC 2.3.1.-
   [FA0706] 18:0-acp [Stearoyl-(acyl-carrier-protein)] [chloroplast] + [GL0201] DG(16:0/18:3(9Z,12Z,15Z)), eukaryotic [chloroplastMembrane] + 0.461497 prot_G00665 [chloroplast] => holo-[acyl-carrier-protein] [chloroplast] + [GL0301] TG(16:0/18:3(9Z,12Z,15Z)/18:0) [plastoglobuli]
   Genes: ATShahdara_3G36000

259. phytyl ester synthase, EC 2.3.1.-
   [FA0706] 18:0-acp [Stearoyl-(acyl-carrier-protein)] [chloroplast] + [GL0201] DG(18:1(9Z)/16:2(7Z,10Z)), prokaryotic [chloroplastMembrane] + 0.459252 prot_G00066 [chloroplast] => holo-[acyl-carrier-protein] [chloroplast] + [GL0301] TG(18:1(9Z)/16:2(7Z,10Z)/18:0) [plastoglobuli]
   Genes: ATShahdara_1G49950

260. phytyl ester synthase, EC 2.3.1.-
   [FA0706] 18:0-acp [Stearoyl-(acyl-carrier-protein)] [chloroplast] + [GL0201] DG(18:1(9Z)/16:2(7Z,10Z)), prokaryotic [chloroplastMembrane] + 0.461497 prot_G00665 [chloroplast] => holo-[acyl-carrier-protein] [chloroplast] + [GL0301] TG(18:1(9Z)/16:2(7Z,10Z)/18:0) [plastoglobuli]
   Genes: ATShahdara_3G36000

261. phytyl ester synthase, EC 2.3.1.-
   [FA0706] 18:0-acp [Stearoyl-(acyl-carrier-protein)] [chloroplast] + [GL0201] DG(18:2(9Z,12Z)/16:1(7Z)), prokaryotic [chloroplastMembrane] + 0.459252 prot_G00066 [chloroplast] => holo-[acyl-carrier-protein] [chloroplast] + [GL0301] TG(18:2(9Z,12Z)/16:1(7Z)/18:0) [plastoglobuli]
   Genes: ATShahdara_1G49950

262. phytyl ester synthase, EC 2.3.1.-
   [FA0706] 18:0-acp [Stearoyl-(acyl-carrier-protein)] [chloroplast] + [GL0201] DG(18:2(9Z,12Z)/16:1(7Z)), prokaryotic [chloroplastMembrane] + 0.461497 prot_G00665 [chloroplast] => holo-[acyl-carrier-protein] [chloroplast] + [GL0301] TG(18:2(9Z,12Z)/16:1(7Z)/18:0) [plastoglobuli]
   Genes: ATShahdara_3G36000

263. phytyl ester synthase, EC 2.3.1.-
   [FA0706] 18:0-acp [Stearoyl-(acyl-carrier-protein)] [chloroplast] + [GL0201] DG(18:2(9Z,12Z)/16:2(7Z,10Z)), prokaryotic [chloroplastMembrane] + 0.459252 prot_G00066 [chloroplast] => holo-[acyl-carrier-protein] [chloroplast] + [GL0301] TG(18:2(9Z,12Z)/16:2(7Z,10Z)/18:0) [plastoglobuli]
   Genes: ATShahdara_1G49950

264. phytyl ester synthase, EC 2.3.1.-
   [FA0706] 18:0-acp [Stearoyl-(acyl-carrier-protein)] [chloroplast] + [GL0201] DG(18:2(9Z,12Z)/16:2(7Z,10Z)), prokaryotic [chloroplastMembrane] + 0.461497 prot_G00665 [chloroplast] => holo-[acyl-carrier-protein] [chloroplast] + [GL0301] TG(18:2(9Z,12Z)/16:2(7Z,10Z)/18:0) [plastoglobuli]
   Genes: ATShahdara_3G36000

265. phytyl ester synthase, EC 2.3.1.-
   [FA0706] 18:0-acp [Stearoyl-(acyl-carrier-protein)] [chloroplast] + [GL0201] DG(18:2(9Z,12Z)/16:3(7Z,10Z,13Z)), prokaryotic [chloroplastMembrane] + 0.459252 prot_G00066 [chloroplast] => holo-[acyl-carrier-protein] [chloroplast] + [GL0301] TG(18:2(9Z,12Z)/16:3(7Z,10Z,13Z)/18:0) [plastoglobuli]
   Genes: ATShahdara_1G49950

266. phytyl ester synthase, EC 2.3.1.-
   [FA0706] 18:0-acp [Stearoyl-(acyl-carrier-protein)] [chloroplast] + [GL0201] DG(18:2(9Z,12Z)/16:3(7Z,10Z,13Z)), prokaryotic [chloroplastMembrane] + 0.461497 prot_G00665 [chloroplast] => holo-[acyl-carrier-protein] [chloroplast] + [GL0301] TG(18:2(9Z,12Z)/16:3(7Z,10Z,13Z)/18:0) [plastoglobuli]
   Genes: ATShahdara_3G36000

267. phytyl ester synthase, EC 2.3.1.-
   [FA0706] 16:0-acp [Hexadecanoyl-[acyl-carrier-protein]] [chloroplast] + [GL0201] DG(18:1(9Z)/16:1(7Z)), prokaryotic [chloroplastMembrane] + 0.459252 prot_G00066 [chloroplast] => holo-[acyl-carrier-protein] [chloroplast] + [GL0301] TG(16:0_16:1(7Z)_18:1(9Z)) [plastoglobuli]
   Genes: ATShahdara_1G49950

268. phytyl ester synthase, EC 2.3.1.-
   [FA0706] 16:0-acp [Hexadecanoyl-[acyl-carrier-protein]] [chloroplast] + [GL0201] DG(18:1(9Z)/16:1(7Z)), prokaryotic [chloroplastMembrane] + 0.461497 prot_G00665 [chloroplast] => holo-[acyl-carrier-protein] [chloroplast] + [GL0301] TG(16:0_16:1(7Z)_18:1(9Z)) [plastoglobuli]
   Genes: ATShahdara_3G36000

269. phytyl ester synthase, EC 2.3.1.-
   [FA0706] 18:0-acp [Stearoyl-(acyl-carrier-protein)] [chloroplast] + [GL0201] DG(18:3(9Z,12Z,15Z)/16:2(7Z,10Z)), prokaryotic [chloroplastMembrane] + 0.459252 prot_G00066 [chloroplast] => holo-[acyl-carrier-protein] [chloroplast] + [GL0301] TG(18:3(9Z,12Z,15Z)/16:2(7Z,10Z)/18:0) [plastoglobuli]
   Genes: ATShahdara_1G49950

270. phytyl ester synthase, EC 2.3.1.-
   [FA0706] 18:0-acp [Stearoyl-(acyl-carrier-protein)] [chloroplast] + [GL0201] DG(18:3(9Z,12Z,15Z)/16:2(7Z,10Z)), prokaryotic [chloroplastMembrane] + 0.461497 prot_G00665 [chloroplast] => holo-[acyl-carrier-protein] [chloroplast] + [GL0301] TG(18:3(9Z,12Z,15Z)/16:2(7Z,10Z)/18:0) [plastoglobuli]
   Genes: ATShahdara_3G36000

271. phytyl ester synthase, EC 2.3.1.-
   [FA0706] 18:0-acp [Stearoyl-(acyl-carrier-protein)] [chloroplast] + [GL0201] DG(18:3(9Z,12Z,15Z)/16:3(7Z,10Z,13Z)), prokaryotic [chloroplastMembrane] + 0.459252 prot_G00066 [chloroplast] => holo-[acyl-carrier-protein] [chloroplast] + [GL0301] TG(18:3(9Z,12Z,15Z)/16:3(7Z,10Z,13Z)/18:0) [plastoglobuli]
   Genes: ATShahdara_1G49950

272. phytyl ester synthase, EC 2.3.1.-
   [FA0706] 18:0-acp [Stearoyl-(acyl-carrier-protein)] [chloroplast] + [GL0201] DG(18:3(9Z,12Z,15Z)/16:3(7Z,10Z,13Z)), prokaryotic [chloroplastMembrane] + 0.461497 prot_G00665 [chloroplast] => holo-[acyl-carrier-protein] [chloroplast] + [GL0301] TG(18:3(9Z,12Z,15Z)/16:3(7Z,10Z,13Z)/18:0) [plastoglobuli]
   Genes: ATShahdara_3G36000

273. phytyl ester synthase, EC 2.3.1.-
   [FA0706] 18:0-acp [Stearoyl-(acyl-carrier-protein)] [chloroplast] + [GL0201] DG(18:1(9Z)_18:2(9Z,12Z)) [chloroplastMembrane] + 0.459252 prot_G00066 [chloroplast] => holo-[acyl-carrier-protein] [chloroplast] + [GL0301] TG(18:1(9Z)/18:2(9Z,12Z)/18:0) [plastoglobuli]
   Genes: ATShahdara_1G49950

274. phytyl ester synthase, EC 2.3.1.-
   [FA0706] 18:0-acp [Stearoyl-(acyl-carrier-protein)] [chloroplast] + [GL0201] DG(18:1(9Z)_18:2(9Z,12Z)) [chloroplastMembrane] + 0.461497 prot_G00665 [chloroplast] => holo-[acyl-carrier-protein] [chloroplast] + [GL0301] TG(18:1(9Z)/18:2(9Z,12Z)/18:0) [plastoglobuli]
   Genes: ATShahdara_3G36000

275. phytyl ester synthase, EC 2.3.1.-
   [FA0706] 18:0-acp [Stearoyl-(acyl-carrier-protein)] [chloroplast] + [GL0201] DG(18:2(9Z,12Z)_18:3(9Z,12Z,15Z)) [chloroplastMembrane] + 0.459252 prot_G00066 [chloroplast] => holo-[acyl-carrier-protein] [chloroplast] + [GL0301] TG(18:2(9Z,12Z)/18:3(9Z,12Z,15Z)/18:0) [plastoglobuli]
   Genes: ATShahdara_1G49950

276. phytyl ester synthase, EC 2.3.1.-
   [FA0706] 18:0-acp [Stearoyl-(acyl-carrier-protein)] [chloroplast] + [GL0201] DG(18:2(9Z,12Z)_18:3(9Z,12Z,15Z)) [chloroplastMembrane] + 0.461497 prot_G00665 [chloroplast] => holo-[acyl-carrier-protein] [chloroplast] + [GL0301] TG(18:2(9Z,12Z)/18:3(9Z,12Z,15Z)/18:0) [plastoglobuli]
   Genes: ATShahdara_3G36000

277. phytyl ester synthase, EC 2.3.1.-
   [FA0706] 18:0-acp [Stearoyl-(acyl-carrier-protein)] [chloroplast] + [GL0201] DG(18:3(9Z,12Z,15Z)/18:3(9Z,12Z,15Z)) [chloroplastMembrane] + 0.459252 prot_G00066 [chloroplast] => holo-[acyl-carrier-protein] [chloroplast] + [GL0301] TG(18:3(9Z,12Z,15Z)/18:3(9Z,12Z,15Z)/18:0) [plastoglobuli]
   Genes: ATShahdara_1G49950

278. phytyl ester synthase, EC 2.3.1.-
   [FA0706] 18:0-acp [Stearoyl-(acyl-carrier-protein)] [chloroplast] + [GL0201] DG(18:3(9Z,12Z,15Z)/18:3(9Z,12Z,15Z)) [chloroplastMembrane] + 0.461497 prot_G00665 [chloroplast] => holo-[acyl-carrier-protein] [chloroplast] + [GL0301] TG(18:3(9Z,12Z,15Z)/18:3(9Z,12Z,15Z)/18:0) [plastoglobuli]
   Genes: ATShahdara_3G36000

279. phytyl ester synthase, EC 2.3.1.-
   [FA0706] 18:1(9Z)-acp [Oleoyl-(acyl-carrier-protein)] [chloroplast] + [GL0201] DG(16:0/16:0) [chloroplastMembrane] + 0.459252 prot_G00066 [chloroplast] => holo-[acyl-carrier-protein] [chloroplast] + [GL0301] TG(16:0_16:0_18:1(9Z)) [plastoglobuli]
   Genes: ATShahdara_1G49950

280. phytyl ester synthase, EC 2.3.1.-
   [FA0706] 18:1(9Z)-acp [Oleoyl-(acyl-carrier-protein)] [chloroplast] + [GL0201] DG(16:0/16:0) [chloroplastMembrane] + 0.461497 prot_G00665 [chloroplast] => holo-[acyl-carrier-protein] [chloroplast] + [GL0301] TG(16:0_16:0_18:1(9Z)) [plastoglobuli]
   Genes: ATShahdara_3G36000

281. phytyl ester synthase, EC 2.3.1.-
   [FA0706] 18:1(9Z)-acp [Oleoyl-(acyl-carrier-protein)] [chloroplast] + [GL0201] DG(16:1(7Z)_16:0) [chloroplastMembrane] + 0.459252 prot_G00066 [chloroplast] => holo-[acyl-carrier-protein] [chloroplast] + [GL0301] TG(16:0_16:1(7Z)_18:1(9Z)) [plastoglobuli]
   Genes: ATShahdara_1G49950

282. phytyl ester synthase, EC 2.3.1.-
   [FA0706] 18:1(9Z)-acp [Oleoyl-(acyl-carrier-protein)] [chloroplast] + [GL0201] DG(16:1(7Z)_16:0) [chloroplastMembrane] + 0.461497 prot_G00665 [chloroplast] => holo-[acyl-carrier-protein] [chloroplast] + [GL0301] TG(16:0_16:1(7Z)_18:1(9Z)) [plastoglobuli]
   Genes: ATShahdara_3G36000

283. phytyl ester synthase, EC 2.3.1.-
   [FA0706] 18:1(9Z)-acp [Oleoyl-(acyl-carrier-protein)] [chloroplast] + [GL0201] DG(16:1(7Z)/16:1(7Z)) [chloroplastMembrane] + 0.459252 prot_G00066 [chloroplast] => holo-[acyl-carrier-protein] [chloroplast] + [GL0301] TG(16:1(7Z)_16:1(7Z)_18:1(9Z)) [plastoglobuli]
   Genes: ATShahdara_1G49950

284. phytyl ester synthase, EC 2.3.1.-
   [FA0706] 18:1(9Z)-acp [Oleoyl-(acyl-carrier-protein)] [chloroplast] + [GL0201] DG(16:1(7Z)/16:1(7Z)) [chloroplastMembrane] + 0.461497 prot_G00665 [chloroplast] => holo-[acyl-carrier-protein] [chloroplast] + [GL0301] TG(16:1(7Z)_16:1(7Z)_18:1(9Z)) [plastoglobuli]
   Genes: ATShahdara_3G36000

285. phytyl ester synthase, EC 2.3.1.-
   [FA0706] 18:1(9Z)-acp [Oleoyl-(acyl-carrier-protein)] [chloroplast] + [GL0201] DG(16:1(7Z)_16:2(7Z,10Z)) [chloroplastMembrane] + 0.459252 prot_G00066 [chloroplast] => holo-[acyl-carrier-protein] [chloroplast] + [GL0301] TG(16:1(7Z)_16:2(7Z,10Z)_18:1(9Z)) [plastoglobuli]
   Genes: ATShahdara_1G49950

286. phytyl ester synthase, EC 2.3.1.-
   [FA0706] 18:1(9Z)-acp [Oleoyl-(acyl-carrier-protein)] [chloroplast] + [GL0201] DG(16:1(7Z)_16:2(7Z,10Z)) [chloroplastMembrane] + 0.461497 prot_G00665 [chloroplast] => holo-[acyl-carrier-protein] [chloroplast] + [GL0301] TG(16:1(7Z)_16:2(7Z,10Z)_18:1(9Z)) [plastoglobuli]
   Genes: ATShahdara_3G36000

287. phytyl ester synthase, EC 2.3.1.-
   [FA0706] 16:0-acp [Hexadecanoyl-[acyl-carrier-protein]] [chloroplast] + [GL0201] DG(16:0/18:3(9Z,12Z,15Z)), eukaryotic [chloroplastMembrane] + 0.459252 prot_G00066 [chloroplast] => holo-[acyl-carrier-protein] [chloroplast] + [GL0301] TG(16:0_16:0_18:3(9Z,12Z,15Z)) [plastoglobuli]
   Genes: ATShahdara_1G49950

288. phytyl ester synthase, EC 2.3.1.-
   [FA0706] 16:0-acp [Hexadecanoyl-[acyl-carrier-protein]] [chloroplast] + [GL0201] DG(16:0/18:3(9Z,12Z,15Z)), eukaryotic [chloroplastMembrane] + 0.461497 prot_G00665 [chloroplast] => holo-[acyl-carrier-protein] [chloroplast] + [GL0301] TG(16:0_16:0_18:3(9Z,12Z,15Z)) [plastoglobuli]
   Genes: ATShahdara_3G36000

289. galactolipid galactosyltransferase, EC 2.4.1.184
   [GL0501] MGDG(18:2(9Z,12Z)/18:2(9Z,12Z)) [chloroplastMembrane] + [GL0501] MGDG(18:2(9Z,12Z)_18:3(9Z,12Z,15Z)) [chloroplastMembrane] + 0.447731 prot_standard [chloroplast] => [GL0201] DG(18:2(9Z,12Z)/18:2(9Z,12Z)) [chloroplastMembrane] + [GL0501] DGDG(18:2(9Z,12Z)_18:3(9Z,12Z,15Z)) [chloroplastMembrane]

290. phytyl ester synthase, EC 2.3.1.-
   [FA0706] 18:1(9Z)-acp [Oleoyl-(acyl-carrier-protein)] [chloroplast] + [GL0201] DG(18:2(9Z,12Z)/18:2(9Z,12Z)) [chloroplastMembrane] + 0.459252 prot_G00066 [chloroplast] => holo-[acyl-carrier-protein] [chloroplast] + [GL0301] TG(18:1(9Z)_18:2(9Z,12Z)_18:2(9Z,12Z)) [plastoglobuli]
   Genes: ATShahdara_1G49950

291. phytyl ester synthase, EC 2.3.1.-
   [FA0706] 18:1(9Z)-acp [Oleoyl-(acyl-carrier-protein)] [chloroplast] + [GL0201] DG(18:2(9Z,12Z)/18:2(9Z,12Z)) [chloroplastMembrane] + 0.461497 prot_G00665 [chloroplast] => holo-[acyl-carrier-protein] [chloroplast] + [GL0301] TG(18:1(9Z)_18:2(9Z,12Z)_18:2(9Z,12Z)) [plastoglobuli]
   Genes: ATShahdara_3G36000

292. phytyl ester synthase, EC 2.3.1.-
   [FA0705] CoA 18:2(9Z,12Z) [Linoleoyl-CoA] [chloroplastMembrane] + [GL0201] DG(18:2(9Z,12Z)/18:2(9Z,12Z)) [chloroplastMembrane] + 0.459252 prot_G00066 [chloroplast] => CoA [chloroplast] + [GL0301] TG(18:2(9Z,12Z)/18:2(9Z,12Z)/18:2(9Z,12Z)) [plastoglobuli]
   Genes: ATShahdara_1G49950

293. phytyl ester synthase, EC 2.3.1.-
   [FA0705] CoA 18:2(9Z,12Z) [Linoleoyl-CoA] [chloroplastMembrane] + [GL0201] DG(18:2(9Z,12Z)/18:2(9Z,12Z)) [chloroplastMembrane] + 0.461497 prot_G00665 [chloroplast] => CoA [chloroplast] + [GL0301] TG(18:2(9Z,12Z)/18:2(9Z,12Z)/18:2(9Z,12Z)) [plastoglobuli]
   Genes: ATShahdara_3G36000

294. phytyl ester synthase, EC 2.3.1.-
   [FA0705] CoA 18:3(9Z,12Z,15Z) [Linolenoyl-CoA] [chloroplastMembrane] + [GL0201] DG(18:2(9Z,12Z)/18:2(9Z,12Z)) [chloroplastMembrane] + 0.459252 prot_G00066 [chloroplast] => CoA [chloroplast] + [GL0301] TG(18:2(9Z,12Z)_18:2(9Z,12Z)_18:3(9Z,12Z,15Z)) [plastoglobuli]
   Genes: ATShahdara_1G49950

295. phytyl ester synthase, EC 2.3.1.-
   [FA0705] CoA 18:3(9Z,12Z,15Z) [Linolenoyl-CoA] [chloroplastMembrane] + [GL0201] DG(18:2(9Z,12Z)/18:2(9Z,12Z)) [chloroplastMembrane] + 0.461497 prot_G00665 [chloroplast] => CoA [chloroplast] + [GL0301] TG(18:2(9Z,12Z)_18:2(9Z,12Z)_18:3(9Z,12Z,15Z)) [plastoglobuli]
   Genes: ATShahdara_3G36000

296. phytyl ester synthase, EC 2.3.1.-
   [FA0706] 16:0-acp [Hexadecanoyl-[acyl-carrier-protein]] [chloroplast] + [GL0201] DG(18:2(9Z,12Z)/18:2(9Z,12Z)) [chloroplastMembrane] + 0.459252 prot_G00066 [chloroplast] => holo-[acyl-carrier-protein] [chloroplast] + [GL0301] TG(18:2(9Z,12Z)/18:2(9Z,12Z)/16:0) [plastoglobuli]
   Genes: ATShahdara_1G49950

297. phytyl ester synthase, EC 2.3.1.-
   [FA0706] 16:0-acp [Hexadecanoyl-[acyl-carrier-protein]] [chloroplast] + [GL0201] DG(18:2(9Z,12Z)/18:2(9Z,12Z)) [chloroplastMembrane] + 0.461497 prot_G00665 [chloroplast] => holo-[acyl-carrier-protein] [chloroplast] + [GL0301] TG(18:2(9Z,12Z)/18:2(9Z,12Z)/16:0) [plastoglobuli]
   Genes: ATShahdara_3G36000

298. phytyl ester synthase, EC 2.3.1.-
   [FA0705] CoA 16:1(7Z) [cis-hexadec-7-enoyl-CoA] [chloroplastMembrane] + [GL0201] DG(18:2(9Z,12Z)/18:2(9Z,12Z)) [chloroplastMembrane] + 0.459252 prot_G00066 [chloroplast] => CoA [chloroplast] + [GL0301] TG(16:1(7Z)_18:2(9Z,12Z)_18:2(9Z,12Z)) [plastoglobuli]
   Genes: ATShahdara_1G49950

299. phytyl ester synthase, EC 2.3.1.-
   [FA0705] CoA 16:1(7Z) [cis-hexadec-7-enoyl-CoA] [chloroplastMembrane] + [GL0201] DG(18:2(9Z,12Z)/18:2(9Z,12Z)) [chloroplastMembrane] + 0.461497 prot_G00665 [chloroplast] => CoA [chloroplast] + [GL0301] TG(16:1(7Z)_18:2(9Z,12Z)_18:2(9Z,12Z)) [plastoglobuli]
   Genes: ATShahdara_3G36000

300. phytyl ester synthase, EC 2.3.1.-
   [FA0705] CoA 16:2(7Z,10Z) [(7Z,10Z)-Hexadecadienoyl-CoA] [chloroplastMembrane] + [GL0201] DG(18:2(9Z,12Z)/18:2(9Z,12Z)) [chloroplastMembrane] + 0.459252 prot_G00066 [chloroplast] => CoA [chloroplast] + [GL0301] TG(16:2(7Z,10Z)_18:2(9Z,12Z)_18:2(9Z,12Z)) [plastoglobuli]
   Genes: ATShahdara_1G49950

301. phytyl ester synthase, EC 2.3.1.-
   [FA0705] CoA 16:2(7Z,10Z) [(7Z,10Z)-Hexadecadienoyl-CoA] [chloroplastMembrane] + [GL0201] DG(18:2(9Z,12Z)/18:2(9Z,12Z)) [chloroplastMembrane] + 0.461497 prot_G00665 [chloroplast] => CoA [chloroplast] + [GL0301] TG(16:2(7Z,10Z)_18:2(9Z,12Z)_18:2(9Z,12Z)) [plastoglobuli]
   Genes: ATShahdara_3G36000

302. phytyl ester synthase, EC 2.3.1.-
   [FA0705] CoA 16:3(7Z,10Z,13Z) [(7Z,10Z,13Z)-Hexadecatrienoyl-CoA] [chloroplastMembrane] + [GL0201] DG(18:2(9Z,12Z)/18:2(9Z,12Z)) [chloroplastMembrane] + 0.459252 prot_G00066 [chloroplast] => CoA [chloroplast] + [GL0301] TG(16:3(7Z,10Z,13Z)_18:2(9Z,12Z)_18:2(9Z,12Z)) [plastoglobuli]
   Genes: ATShahdara_1G49950

303. phytyl ester synthase, EC 2.3.1.-
   [FA0705] CoA 16:3(7Z,10Z,13Z) [(7Z,10Z,13Z)-Hexadecatrienoyl-CoA] [chloroplastMembrane] + [GL0201] DG(18:2(9Z,12Z)/18:2(9Z,12Z)) [chloroplastMembrane] + 0.461497 prot_G00665 [chloroplast] => CoA [chloroplast] + [GL0301] TG(16:3(7Z,10Z,13Z)_18:2(9Z,12Z)_18:2(9Z,12Z)) [plastoglobuli]
   Genes: ATShahdara_3G36000

304. phytyl ester synthase, EC 2.3.1.-
   [FA0706] 18:0-acp [Stearoyl-(acyl-carrier-protein)] [chloroplast] + [GL0201] DG(18:2(9Z,12Z)/18:2(9Z,12Z)) [chloroplastMembrane] + 0.459252 prot_G00066 [chloroplast] => holo-[acyl-carrier-protein] [chloroplast] + [GL0301] TG(18:2(9Z,12Z)/18:2(9Z,12Z)/18:0) [plastoglobuli]
   Genes: ATShahdara_1G49950

305. phytyl ester synthase, EC 2.3.1.-
   [FA0706] 18:0-acp [Stearoyl-(acyl-carrier-protein)] [chloroplast] + [GL0201] DG(18:2(9Z,12Z)/18:2(9Z,12Z)) [chloroplastMembrane] + 0.461497 prot_G00665 [chloroplast] => holo-[acyl-carrier-protein] [chloroplast] + [GL0301] TG(18:2(9Z,12Z)/18:2(9Z,12Z)/18:0) [plastoglobuli]
   Genes: ATShahdara_3G36000